One subsystem of KBase model GCF_000025225.2, a genome-scale metabolic model of Mageeibacillus indolicus UPII9-5: 11 reactions and 5 genes.
The model file names no subsystems; reactions are grouped by the subsystem or pathway that their identifiers have in BiGG, VMH, KEGG or MetaCyc, so a group may be only a fragment of its pathway.

1. L-Tyrosine:2-oxoglutarate aminotransferase, EC 2.6.1.1, 2.6.1.5, 2.6.1.57
   2-Oxoglutarate + L-Tyrosine <-> L-Glutamate + p-hydroxyphenylpyruvate  (cytosol)
   Genes: HMPREF0868_RS07140 and HMPREF0868_RS06050 and HMPREF0868_RS05465 and HMPREF0868_RS04420 and HMPREF0868_RS06845
   KEGG R00734

2. all-trans-octaprenyl-diphosphate:4-hydroxybenzoate 3-octaprenyltransferase, EC 2.5.1.-, 2.5.1.39
   4-Hydroxybenzoate + Farnesylfarnesylgeraniol -> PPi + H+ + 3-Octaprenyl-4-hydroxybenzoate  (cytosol)
   KEGG R05615

3. 3-octaprenyl-4-hydroxybenzoate carboxy-lyase, EC 4.1.1.-
   H+ + 3-Octaprenyl-4-hydroxybenzoate -> CO2 + 2-Octaprenylphenol  (cytosol)
   KEGG R04986

4. (1R,6R)-6-hydroxy-2-succinylcyclohexa-2,4-diene-1-carboxylate hydrolyase (2-succinylbenzoate-forming), EC 4.2.1.113
   SHCHC -> H2O + Succinylbenzoate  (cytosol)
   KEGG R04031

5. O-Succinylbenzoate:CoA ligase (AMP-forming), EC 6.2.1.26
   ATP + CoA + Succinylbenzoate -> PPi + AMP + H+ + Succinylbenzoyl-CoA  (cytosol)
   KEGG R04030

6. O-Succinylbenzoyl-CoA 1,4-dihydroxy-2-naphthoate-lyase, EC 4.1.3.36
   Succinylbenzoyl-CoA -> CoA + 1-4-Dihydroxy-2-naphthoate  (cytosol)
   KEGG R04150

7. trans-cinnamate,NADPH:oxygen oxidoreductase (4-hydroxylating), EC 1.14.13.11
   H2O + NADP + 4-Coumarate -> NADPH + O2 + H+ + (E)-Cinnamate  (cytosol)
   KEGG R02253

8. S-adenosyl-L-methionine:3-(all-trans-octaprenyl)benzene-1,2-diol 2-O-methyltransferase, EC 2.1.1.222
   S-Adenosyl-L-methionine + 2-Octaprenyl-6-hydroxyphenol -> S-Adenosyl-homocysteine + H+ + 2-Octaprenyl-6-methoxyphenol  (cytosol)
   KEGG R04988

9. rxn03397_c0, EC 2.1.1.201
   S-Adenosyl-L-methionine + 2-Octaprenyl-6-methoxy-1,4-benzoquinone -> S-Adenosyl-homocysteine + H+ + 2-Octaprenyl-3-methyl-6-methoxy-1,4-benzoquinone  (cytosol)
   KEGG R04990

10. 2-Octaprenyl-3-methyl-6-methoxy-1,4-benzoquinone ,NADPH2:oxygen oxidoreductase, EC 1.14.13.-
   NADPH + O2 + H+ + 2-Octaprenyl-3-methyl-6-methoxy-1,4-benzoquinone -> H2O + NADP + 2-Octaprenyl-3-methyl-5-hydroxy-6-methoxy-1,4-benzoquinone  (cytosol)
   KEGG R06146

11. 3-demethylubiquinone-9 3-o-methyltransferase, EC 2.1.1.64
   S-Adenosyl-L-methionine + 2-Octaprenyl-3-methyl-5-hydroxy-6-methoxy-1,4-benzoquinone -> S-Adenosyl-homocysteine + H+ + Ubiquinone-8  (cytosol)
   KEGG R05614

Genes: HMPREF0868_RS07140, HMPREF0868_RS06050, HMPREF0868_RS05465, HMPREF0868_RS04420, HMPREF0868_RS06845

Subsystem: Ubiquinone and other terpenoid-quinone biosynthesis